Primary bile acid biosynthesis in Gardnerella vaginalis HMP9231
Subsystem of 1009464.3 (emmamglass/bacterialvaginosis_interactions), a genome-scale metabolic model of Gardnerella vaginalis HMP9231. It holds 4 reactions and 1 gene.
The model file names no subsystems; reactions are grouped by the subsystem or pathway that their identifiers have in BiGG, VMH, KEGG or MetaCyc, so a group may be only a fragment of its pathway.
The model names genes by KEGG entries, such as metg:HT051_02635. These are probably homologs, not this organism's own genes.

1. Glycochenodeoxycholate amidohydrolase, EC 3.5.1.24
   Glycochenodeoxycholate + H2O ⇌ Chenodiol + Glycine  (cytosol)
   Genes: metg:HT051_02635

2. Glycocholate amidohydrolase, EC 3.5.1.24
   Glycocholate + H2O ⇌ Cholate + Glycine  (cytosol)
   Genes: metg:HT051_02635

3. Taurocholate amidohydrolase, EC 3.5.1.24
   Taurocholate + H2O ⇌ Taurine + Cholate  (cytosol)
   Genes: metg:HT051_02635

4. chenodeoxycholoyltaurine amidohydrolase, EC 3.5.1.24, 3.5.1.74
   Taurochenodeoxycholate + H2O ⇌ Taurine + Chenodiol  (cytosol)
   Genes: metg:HT051_02635